Cardiolipin Biosynthesis CL(10:0/13:0/a-17:0/24:0) (SMP0177229, PW178921)

Organism: Homo sapiens
Category: Metabolite Pathway / Metabolic

Description
Cardiolipin (CL) is an important component of the inner mitochondrial membrane where it constitutes about 20% of the total lipid composition. It is essential for the optimal function of numerous enzymes that are involved in mitochondrial energy metabolism (Wikipedia). Cardiolipin biosynthesis occurs mainly in the mitochondria, but there also exists an alternative synthesis route for CDP-diacylglycerol that takes place in the endoplasmic reticulum. This second route may supplement this pathway. All membrane-localized enzymes are coloured dark green in the image. First, dihydroxyacetone phosphate (or glycerone phosphate) from glycolysis is used by the cytosolic enzyme glycerol-3-phosphate dehydrogenase [NAD(+)] to synthesize sn-glycerol 3-phosphate. Second, the mitochondrial outer membrane enzyme glycerol-3-phosphate acyltransferase esterifies an acyl-group to the sn-1 position of sn-glycerol 3-phosphate to form 1-acyl-sn-glycerol 3-phosphate (lysophosphatidic acid or LPA). Third, the enzyme 1-acyl-sn-glycerol-3-phosphate acyltransferase converts LPA into phosphatidic acid (PA or 1,2-diacyl-sn-glycerol 3-phosphate) by esterifying an acyl-group to the sn-2 position of the glycerol backbone. PA is then transferred to the inner mitochondrial membrane to continue cardiolipin synthesis. Fourth, magnesium-dependent phosphatidate cytidylyltransferase catalyzes the conversion of PA into CDP-diacylglycerol. Fifth, CDP-diacylglycerol--glycerol-3-phosphate 3-phosphatidyltransferase synthesizes phosphatidylglycerophosphate (PGP). Sixth, phosphatidylglycerophosphatase and protein-tyrosine phosphatase dephosphorylates PGP to form phosphatidylglycerol (PG). Last, cardiolipin synthase catalyzes the synthesis of cardiolipin by transferring a phosphatidyl group from a second CDP-diacylglycerol to PG. It requires a divalent metal cation cofactor.

References
PMID 16678169, PMID 21173190, PMID 22409430, PMID 18238778, PMID 16460752, PMID 24549054, PMID 7772607, PMID 14702039, PMID 17974005